Aminobenzoate degradation in Bifidobacterium angulatum (metagenomic species pangenome msp_1155)
Subsystem of Gut microbiome atlas model msp_1155, a genome-scale metabolic model of Bifidobacterium angulatum (metagenomic species pangenome msp_1155). It holds 7 reactions.
The model file names no subsystems; reactions are grouped by the subsystem or pathway that their identifiers have in BiGG, VMH, KEGG or MetaCyc, so a group may be only a fragment of its pathway.

1. Benzoyl phosphate phosphohydrolase (rxn01034), EC 3.6.1.7
   H2O + Benzoyl phosphate → Phosphate + 2 H+ + Benzoate  (cytosol)

2. Nitrile aminohydrolase (rxn03870), EC 3.5.5.1
   2 H2O + Cyanobenzene ⇌ NH3 + Benzoate  (cytosol)

3. 4-Nitrophenyl phosphate phosphohydrolase (rxn02166), EC 3.1.3.1, 3.1.3.2, 3.1.3.41
   H2O + 4-Nitrophenyl phosphate → Phosphate + H+ + PNP  (cytosol)

4. anthranilyl-CoA,NADH:oxygen oxidoreductase (de-aromatizing) (rxn02808), EC 1.14.13.40
   2 NADH + O2 + 2 H+ + Anthranilyl-CoA → H2O + 2 NAD + 2-Amino-5-oxo-cyclohex-1-enecarboxy-CoA  (cytosol)

5. anthranilyl-CoA,NADH:oxygen oxidoreductase (de-aromatizing) (rxn02809), EC 1.14.13.40
   2 NADPH + O2 + 2 H+ + Anthranilyl-CoA → H2O + 2 NADP + 2-Amino-5-oxo-cyclohex-1-enecarboxy-CoA  (cytosol)

6. NADPH:p-benzoquinone oxidoreductase (rxn03558), EC 1.6.5.6, 1.6.5.2
   NADPH + H+ + Chinone → NADP + Quinol  (cytosol)

7. Acylamide aminohydrolase (rxn03869), EC 3.5.1.4
   H2O + Benzamide → NH3 + Benzoate  (cytosol)